Nitrogen metabolism in Campylobacter fetus subsp fetus RC11
Subsystem of EMBL GEMs Campylobacter fetus subsp fetus RC11, a genome-scale metabolic model of Campylobacter fetus subsp fetus RC11. It holds 6 reactions and 5 genes.
The model file names no subsystems; reactions are grouped by the subsystem or pathway that their identifiers have in BiGG, VMH, KEGG or MetaCyc, so a group may be only a fragment of its pathway.

- Agmatine + H2O → H+ + Ammonium + N-Carbamoylputrescine in the cytosol. Agmatine deaminase (EC 3.5.3.12), encoded by WP_075494565.1.
- 2 H+ + 2 H2O + N-Carbamoylputrescine → Bicarbonate + Ammonium + Putrescine in the cytosol. N-carbamoylputrescine amidohydrolase, encoded by WP_075531781.1.
- Allantoin + H2O → Allantoate + H+ in the cytosol. Allantoinase (EC 3.5.2.5), encoded by WP_075531512.1.
- H+ + Nitrous oxide + Nicotinamide adenine dinucleotide - reduced → H2O + Nicotinamide adenine dinucleotide + Nitrogen in the cytosol. Nitrous oxide reductase (nadh) (EC 1.7.99.6), encoded by WP_075494594.1.
- 8 H+ + Nitrite + 6 Periplasmic cytochromes c type - reduced → 2 H2O + Ammonium + 6 Periplasmic cytochromes c type oxidized in the periplasm. Nitrite reductase (cytochrome) periplasmic, encoded by WP_075531484.1.
- 2 H+ + H2O + (-)-Ureidoglycolate → CO2 + Glyoxylate + 2 Ammonium in the cytosol. Ureidoglycolate hydrolase (EC 3.5.3.19), no gene assigned.